A KEGG organism pathway
Organism: Corynebacterium diphtheriae PW8 (Prokaryotes > Bacteria > Actinomycetota > Corynebacterium)
The steps and any description are KEGG's general ones. This genome's genes are matched to them by orthology.

## Reactions
Chorismate <=> Isochorismate (R01717, EC 5.4.4.2). Catalysed by isochorismate synthase: menF (CDPW8_1091).
2,3-Dihydroxybenzoate => Enterochelin. 6 ATP + 3 2,3-Dihydroxybenzoate + 3 L-Serine <=> Enterochelin + 6 AMP + 6 Diphosphate (R07644, EC 6.3.2.14). Catalysed by enterobactin synthetase component D / holo-[acyl-carrier protein] synthase: pptA (CDPW8_1463).

The pathway described above: Biosynthesis of siderophore group nonribosomal peptides - Corynebacterium diphtheriae PW8
KEGG pathway cdw01053
Class: Metabolism > Metabolism of terpenoids and polyketides
